EMBL GEMs Acetivibrio cellulolyticus CD2: Pyrimidine metabolism
Organism: Acetivibrio cellulolyticus CD2
4 reactions and 4 genes.
The model file names no subsystems; reactions are grouped by the subsystem or pathway that their identifiers have in BiGG, VMH, KEGG or MetaCyc, so a group may be only a fragment of its pathway.

1. DCMP deaminase, EC 3.5.4.12
   DCMP + H+ + H2O ⇌ DUMP + Ammonium  (cytosol)
   Genes: WP_010246362.1

2. DCTP deaminase, EC 3.5.4.13
   CTP + H+ + H2O → Ammonium + UTP  (cytosol)
   Genes: WP_010245066.1

3. Pyrimidine-nucleoside phosphorylase (cytosine), EC 2.4.2.2
   Cytosine + Alpha-D-Ribose 1-phosphate → Cytidine + Phosphate  (cytosol)
   Genes: WP_010249889.1

4. Uridine kinase (ITP:Uridine), EC 2.7.1.48
   ITP + Uridine → H+ + IDP + UMP  (cytosol)
   Genes: WP_010251912.1

Genes: WP_010246362.1, WP_010245066.1, WP_010249889.1, WP_010251912.1